Nitrotoluene degradation - Salmonella enterica subsp. enterica serovar Newport SL254
KEGG pathway see00633
Organism: Salmonella enterica subsp. enterica serovar Newport SL254 (Prokaryotes > Bacteria > Enterobacteria > Salmonella)
Genes are placed on KEGG's reference pathway by orthology. The organism may not use every step.
Class: Metabolism > Xenobiotics biodegradation and metabolism

[Reactions]
Trinitrotoluene => 4-Hydroxylamino-2,6-dinitrotoluene. Trinitrotoluene + 2 NADPH + 2 H+ <=> 4-Hydroxylamino-2,6-dinitrotoluene + 2 NADP+ + H2O (R08014, EC 1.-.-.-). Catalysed by nitroreductase: nfsA (SNSL254_A0947); nitroreductase / dihydropteridine reductase: SNSL254_A0631; N-ethylmaleimide reductase: SNSL254_A1546.
2,4-Diamino-6-nitrotoluene <=> 2,4-Diamino-6-hydroxylaminotoluene (R08034, EC 1.12.99.6). Catalysed by hydrogenase large subunit: SNSL254_A1650, SNSL254_A1925, hybC (SNSL254_A3400); hydrogenase small subunit: SNSL254_A1651, SNSL254_A1924, hyb0 (SNSL254_A3403).
Trinitrotoluene => 4-Hydroxylamino-2,6-dinitrotoluene. Trinitrotoluene + 2 NADH + 2 H+ <=> 4-Hydroxylamino-2,6-dinitrotoluene + 2 NAD+ + H2O (R08017, EC 1.-.-.-). Catalysed by nitroreductase: nfsA; nitroreductase / dihydropteridine reductase: SNSL254_A0631; N-ethylmaleimide reductase: SNSL254_A1546.
Trinitrotoluene => 2-Hydroxylamino-4,6-dinitrotoluene. Trinitrotoluene + 2 NADH + 2 H+ <=> 2-Hydroxylamino-4,6-dinitrotoluene + 2 NAD+ + H2O (R08042, EC 1.-.-.-). Catalysed by nitroreductase: nfsA; nitroreductase / dihydropteridine reductase: SNSL254_A0631; N-ethylmaleimide reductase: SNSL254_A1546.
